Arginine and proline metabolism - Pseudomonas sp. MM213
KEGG pathway psmd00330
Organism: Pseudomonas sp. MM213 (Prokaryotes > Bacteria > other Gammaproteobacteria > Pseudomonas)
The steps and any description are KEGG's general ones. This genome's genes are matched to them by orthology.
Only part of this genome's gene assignments is listed here.
Class: Metabolism > Amino acid metabolism

## Proline degradation, proline => glutamate (module M00970, complete in this genome)
1) L-Proline => (S)-1-Pyrroline-5-carboxylate. L-Proline + Quinone <=> (S)-1-Pyrroline-5-carboxylate + Hydroquinone (R01253, EC 1.5.5.2). Catalysed by RHH-type transcriptional regulator, proline utilization regulon repressor / proline dehydrogenase / delta 1-pyrroline-5-carboxylate dehydrogenase: putA (K5R88_23385).
2) (S)-1-Pyrroline-5-carboxylate <=> L-Glutamate 5-semialdehyde. L-Glutamate 5-semialdehyde <=> (S)-1-Pyrroline-5-carboxylate + H2O (R03314). Non-enzymatic.
3) L-Glutamate 5-semialdehyde => L-Glutamate. L-Glutamate 5-semialdehyde + NADP+ + H2O <=> L-Glutamate + NADPH + H+ (R13148, EC 1.2.1.88). Catalysed by RHH-type transcriptional regulator, proline utilization regulon repressor / proline dehydrogenase / delta 1-pyrroline-5-carboxylate dehydrogenase: putA.

## Arginine succinyltransferase pathway, arginine => glutamate (module M00879, partly present)
1) L-Arginine => N2-Succinyl-L-arginine. Succinyl-CoA + L-Arginine <=> CoA + N2-Succinyl-L-arginine (R00832, EC 2.3.1.109). Catalysed by arginine N-succinyltransferase: astA (K5R88_02125), astA (K5R88_05150), astA (K5R88_13730), aruF (K5R88_13735).
2) N2-Succinyl-L-arginine => N2-Succinyl-L-ornithine. N2-Succinyl-L-arginine + 2 H2O <=> N2-Succinyl-L-ornithine + CO2 + 2 Ammonia (R04189, EC 3.5.3.23). Catalysed by succinylarginine dihydrolase: astB (K5R88_13720).
3) N2-Succinyl-L-ornithine => N-Succinyl-L-glutamate 5-semialdehyde. Reaction R04217.
4) N-Succinyl-L-glutamate 5-semialdehyde => N-Succinyl-L-glutamate. N-Succinyl-L-glutamate 5-semialdehyde + NAD+ + H2O <=> N-Succinyl-L-glutamate + NADH + H+ (R05049, EC 1.2.1.71). Catalysed by succinylglutamic semialdehyde dehydrogenase: astD (K5R88_13725).
5) N-Succinyl-L-glutamate => L-Glutamate. N-Succinyl-L-glutamate + H2O <=> L-Glutamate + Succinate (R00411, EC 3.5.1.96). Catalysed by succinylglutamate desuccinylase: astE (K5R88_13710).

## Polyamine biosynthesis, arginine => agmatine => putrescine => spermidine (module M00133, partly present)
1) L-Arginine => Agmatine. L-Arginine <=> Agmatine + CO2 (R00566, EC 4.1.1.19). Catalysed by arginine decarboxylase: speA (K5R88_24320).
2) Agmatine => Putrescine. Agmatine + H2O <=> Putrescine + Urea (R01157, EC 3.5.3.11). Catalysed by agmatinase: speB (K5R88_06115).
3) New starting compound: S-Adenosyl-L-methionine => S-Adenosylmethioninamine. S-Adenosyl-L-methionine + H+ <=> S-Adenosylmethioninamine + CO2 (R00178, EC 4.1.1.50). Catalysed by S-adenosylmethionine decarboxylase: speD (K5R88_17900).
4) S-Adenosylmethioninamine + Putrescine => Spermidine. Reaction R01920.

## Proline biosynthesis, glutamate => proline (module M00015, partly present)
1) L-Glutamate => L-Glutamyl 5-phosphate. ATP + L-Glutamate <=> ADP + L-Glutamyl 5-phosphate (R00239, EC 2.7.2.11). Catalysed by glutamate 5-kinase: proB (K5R88_16595).
2) L-Glutamyl 5-phosphate => L-Glutamate 5-semialdehyde. Reaction R03313.
3) L-Glutamate 5-semialdehyde <=> (S)-1-Pyrroline-5-carboxylate. L-Glutamate 5-semialdehyde <=> (S)-1-Pyrroline-5-carboxylate + H2O (R03314). Non-enzymatic.
4) (S)-1-Pyrroline-5-carboxylate <=> L-Proline. L-Proline + NADP+ <=> (S)-1-Pyrroline-5-carboxylate + NADPH + H+ (R01251, EC 1.5.1.2). Catalysed by pyrroline-5-carboxylate reductase: proC (K5R88_18920).

## Further reactions
  (S)-1-Pyrroline-5-carboxylate <=> L-Proline. L-Proline + NAD+ <=> (S)-1-Pyrroline-5-carboxylate + NADH + H+ (R01248, EC 1.5.1.2). Catalysed by pyrroline-5-carboxylate reductase: proC.
  Agmatine => N-Carbamoylputrescine. Agmatine + H2O <=> N-Carbamoylputrescine + Ammonia (R01416, EC 3.5.3.12). Catalysed by agmatine deiminase: aguA (K5R88_04320), aguA (K5R88_22460).
  N-Carbamoylputrescine => Putrescine. N-Carbamoylputrescine + H2O <=> Putrescine + CO2 + Ammonia (R01152, EC 3.5.1.53). Catalysed by N-carbamoylputrescine amidase: aguB (K5R88_22455).
  L-Glutamate 5-semialdehyde => L-Glutamate. L-Glutamate 5-semialdehyde + NAD+ + H2O <=> L-Glutamate + NADH + H+ (R00245, EC 1.2.1.88). Catalysed by RHH-type transcriptional regulator, proline utilization regulon repressor / proline dehydrogenase / delta 1-pyrroline-5-carboxylate dehydrogenase: putA.
  (S)-1-Pyrroline-5-carboxylate => L-Glutamate. (S)-1-Pyrroline-5-carboxylate + NAD+ + 2 H2O <=> L-Glutamate + NADH + H+ (R00707, EC 1.2.1.88). Catalysed by RHH-type transcriptional regulator, proline utilization regulon repressor / proline dehydrogenase / delta 1-pyrroline-5-carboxylate dehydrogenase: putA.
  L-1-Pyrroline-3-hydroxy-5-carboxylate => Hydroxyproline. Hydroxyproline + NAD+ <=> L-1-Pyrroline-3-hydroxy-5-carboxylate + NADH + H+ (R03291, EC 1.5.1.2). Catalysed by pyrroline-5-carboxylate reductase: proC.
  L-1-Pyrroline-3-hydroxy-5-carboxylate => Hydroxyproline. Hydroxyproline + NADP+ <=> L-1-Pyrroline-3-hydroxy-5-carboxylate + NADPH + H+ (R03293, EC 1.5.1.2). Catalysed by pyrroline-5-carboxylate reductase: proC.
  L-4-Hydroxyglutamate semialdehyde => L-erythro-4-Hydroxyglutamate. L-erythro-4-Hydroxyglutamate + NADH + H+ <=> L-4-Hydroxyglutamate semialdehyde + NAD+ + H2O (R05051, EC 1.2.1.88). Catalysed by RHH-type transcriptional regulator, proline utilization regulon repressor / proline dehydrogenase / delta 1-pyrroline-5-carboxylate dehydrogenase: putA.
  L-1-Pyrroline-3-hydroxy-5-carboxylate => L-erythro-4-Hydroxyglutamate. L-1-Pyrroline-3-hydroxy-5-carboxylate + NAD+ + 2 H2O <=> L-erythro-4-Hydroxyglutamate + NADH + H+ (R04444, EC 1.2.1.88). Catalysed by RHH-type transcriptional regulator, proline utilization regulon repressor / proline dehydrogenase / delta 1-pyrroline-5-carboxylate dehydrogenase: putA.
  L-1-Pyrroline-3-hydroxy-5-carboxylate => L-erythro-4-Hydroxyglutamate. L-1-Pyrroline-3-hydroxy-5-carboxylate + NADP+ + 2 H2O <=> L-erythro-4-Hydroxyglutamate + NADPH + H+ (R04445, EC 1.2.1.88). Catalysed by RHH-type transcriptional regulator, proline utilization regulon repressor / proline dehydrogenase / delta 1-pyrroline-5-carboxylate dehydrogenase: putA.
  Peptide => L-Proline. Peptide + H2O <=> L-Proline + Peptide (R00135, EC 3.4.11.5). Catalysed by proline iminopeptidase: pip (K5R88_22920).

## Modules complete in this genome
  Proline degradation, proline => glutamate (M00970)
